Path2Models BMID000000141742: Phenylalanine metabolism
Organism: Escherichia coli O157:H7 (strain EC4115 / EHEC)
24 reactions and 43 genes.
The model assigns no subsystems; reactions are grouped by the KEGG pathway of their KEGG reaction, so a group may be only a fragment of its pathway. Arrows are two-way because the pipeline did not curate directions.

1. 2-Hydroxy-6-oxonona-2,4-diene-1,9-dioate succinylhydrolase (MNXR55627_i), EC 3.7.1.-
   H2O + 2-Hydroxy-6-oxonona-2,4-diene-1,9-dioate <-> H(+) + succinate(2-) + 2-Hydroxy-2,4-pentadienoate  (intracellular)
   Genes: ECH74115_0424

2. R02601 (MNXR3976_i), EC 4.2.1.-, 4.2.1.80
   H2O + 2-Hydroxy-2,4-pentadienoate <-> 4-hydroxy-2-oxopentanoate  (intracellular)
   Genes: ECH74115_0425 or MetaCyc_GHOB_421_MONOMER

3. 4-hydroxy-2-oxopentanoate pyruvate-lyase (acetaldehyde-forming) (MNXR2997_i), EC 4.1.3.39
   pyruvate + acetaldehyde <-> 4-hydroxy-2-oxopentanoate  (intracellular)
   Genes: ECH74115_0427 or MetaCyc_GHOB_423_MONOMER

4. R06789 (MNXR55628_i), EC 3.7.1.-, 3.7.1.14
   H2O + 2-hydroxy-6-ketononatrienedioate <-> H(+) + fumarate(2-) + 2-Hydroxy-2,4-pentadienoate  (intracellular)
   Genes: ECH74115_0424 or MetaCyc_GHOB_420_MONOMER

5. R04376 (MNXR55639_i), EC 1.13.11.16
   H(+) + 2-Hydroxy-6-oxonona-2,4-diene-1,9-dioate <-> dioxygen + 3-(2,3-dihydroxyphenyl)propanoate  (intracellular)
   Genes: ECH74115_0423

6. 3-(3-hydroxyphenyl)propanoate,NADH:oxygen oxidoreductase (2-hydroxylating) (MNXR162_i), EC 1.14.13.127
   H2O + NAD(+) + 3-(2,3-dihydroxyphenyl)propanoate <-> H(+) + NADH(2-) + 3-(3-hydroxyphenyl)propanoate + dioxygen  (intracellular)
   Genes: ECH74115_0422 or MetaCyc_GHOB_418_MONOMER

7. (2E)-3-(3-hydroxyphenyl)prop-2-enoate,NADH:oxygen oxidoreductase (2-hydroxylating) (MNXR156_i), EC 1.14.13.127
   H(+) + NADH(2-) + 3-coumarate + dioxygen <-> 2,3-dihydroxy-trans-cinnamate + H2O + NAD(+)  (intracellular)
   Genes: ECH74115_0422 or MetaCyc_GHOB_418_MONOMER

8. R06788 (MNXR55219_i), EC 1.13.11.16
   H(+) + 2-hydroxy-6-ketononatrienedioate <-> 2,3-dihydroxy-trans-cinnamate + dioxygen  (intracellular)
   Genes: ECH74115_0423 or MetaCyc_GHOB_419_MONOMER

9. (2E)-3-(cis-5,6-dihydroxycyclohexa-1,3-dien-1-yl)prop-2-enoate:NAD+ oxidoreductase (MNXR1546_i), EC 1.3.1.87
   H(+) + NADH(2-) + 2,3-dihydroxy-trans-cinnamate <-> (2E)-3-(cis-5,6-dihydroxycyclohexa-1,3-dien-1-yl)prop-2-enoate + NAD(+)  (intracellular)
   Genes: ECH74115_3773 or MetaCyc_GHOB_3764_MONOMER

10. trans-cinnamate,NADH:oxygen oxidoreductase (2,3-hydroxylating) (MNXR1169_i), EC 1.14.12.19
   H(+) + NADH(2-) + dioxygen + (2E)-3-phenylprop-2-enoate <-> (2E)-3-(cis-5,6-dihydroxycyclohexa-1,3-dien-1-yl)prop-2-enoate + NAD(+)  (intracellular)
   Genes: ECH74115_3771 or ECH74115_3772 or ECH74115_3774 or MetaCyc_GHOB_3763_MONOMER

11. 3-(cis-5,6-dihydroxycyclohexa-1,3-dien-1-yl)propanoate:NAD+ oxidoreductase (MNXR1582_i), EC 1.3.1.87
   H(+) + NADH(2-) + 3-(2,3-dihydroxyphenyl)propanoate <-> 3-(cis-5,6-dihydroxycyclohexa-1,3-dienyl)propanoate + NAD(+)  (intracellular)
   Genes: ECH74115_3773 or MetaCyc_GHOB_3764_MONOMER

12. 3-phenylpropanoate,NADH:oxygen oxidoreductase (2,3-hydroxylating) (MNXR4410_i), EC 1.14.12.19
   H(+) + NADH(2-) + 3-phenylpropionate + dioxygen <-> 3-(cis-5,6-dihydroxycyclohexa-1,3-dienyl)propanoate + NAD(+)  (intracellular)
   Genes: ECH74115_3771 or ECH74115_3772 or ECH74115_3774 or MetaCyc_GHOB_3763_MONOMER

13. acetaldehyde:NAD+ oxidoreductase (CoA-acetylating) (MNXR353_i), EC 1.2.1.10
   H(+) + NADH(2-) + acetyl-CoA(4-) <-> CoA + acetaldehyde + NAD(+)  (intracellular)
   Genes: ECH74115_0426 or ECH74115_1725 or ECH74115_3676 or MetaCyc_GHOB_4939_MONOMER or MetaCyc_GHOB_422_MONOMER

14. (S)-3-hydroxyacyl-CoA:NAD+ oxidoreductase (MNXR60328_i), EC 1.1.1.157, 1.1.1.35
   H(+) + NADH(2-) + 3-oxoadipyl-CoA(5-) <-> 3-hydroxyadipyl-CoA + NAD(+)  (intracellular)
   Genes: ECH74115_3484 or ECH74115_5285 or MetaCyc_GHOB_3476_MONOMER or MetaCyc_GHOB_5265_MONOMER

15. (3S)-3-hydroxyacyl-CoA hydro-lyase (MNXR60329_i), EC 4.2.1.17
   H2O + 2,3-didehydroadipoyl-CoA <-> 3-hydroxyadipyl-CoA  (intracellular)
   Genes: ECH74115_3484 or ECH74115_5285

16. L-phenylalanine:NAD+ oxidoreductase (deaminating) (MNXR7121_i), EC 1.4.1.20, 1.4.1.9
   H2O + NAD(+) + L-phenylalanine <-> H(+) + NADH(2-) + NH4(+) + keto-phenylpyruvate  (intracellular)
   Genes: ECH74115_1089 or ECH74115_2954 or ECH74115_5556

17. Phenylethylalcohol:NAD+ oxidoreductase (MNXR15084_i), EC 1.1.1.1, 1.1.1.90
   H(+) + NADH(2-) + phenylacetaldehyde <-> 2-phenylethanol + NAD(+)  (intracellular)
   Genes: MetaCyc_GHOB_2085_MONOMER or MetaCyc_GHOB_4309_MONOMER or MetaCyc_GHOB_427_MONOMER or MetaCyc_GHOB_681_MONOMER or MetaCyc_GHOB_1721_MONOMER or MetaCyc_GHOB_4941_MONOMER

18. D-phenylalanine:acceptor oxidoreductase (deaminating) (MNXR59246_i), EC 1.4.99.1
   H2O + D-phenylalanine zwitterion + an oxidized electron acceptor <-> NH4(+) + keto-phenylpyruvate + AH2  (intracellular)
   Genes: ECH74115_1676

19. L-Phenylalanine:oxygen oxidoreductase (deaminating) (MNXR10200_i), EC 1.4.3.2
   H2O + dioxygen + L-phenylalanine <-> NH4(+) + keto-phenylpyruvate + hydrogen peroxide  (intracellular)
   Genes: ECH74115_1089 or ECH74115_2954 or ECH74115_5556

20. L-Phenylalanine:2-oxoglutarate aminotransferase (MNXR32168_i), EC 2.6.1.1, 2.6.1.24, 2.6.1.42, 2.6.1.5, 2.6.1.57, 2.6.1.58, 2.6.1.60, 2.6.1.7, 2.6.1.9
   2-oxoglutarate + L-phenylalanine <-> keto-phenylpyruvate + L-glutamate  (intracellular)
   Genes: ECH74115_5556 or ECH74115_2954 or ECH74115_1089 or MetaCyc_GHOB_5530_MONOMER or MetaCyc_GHOB_1085_MONOMER

21. L-phenylalanine:pyruvate aminotransferase (MNXR8072_i), EC 2.6.1.58
   pyruvate + L-phenylalanine <-> keto-phenylpyruvate + L-alanine zwitterion  (intracellular)
   Genes: ECH74115_1089 or ECH74115_2954 or ECH74115_5556

22. L-Phenylalanine:oxygen 2-oxidoreductase (decarboxylating) (MNXR59176_i), EC 1.11.1.21, 1.11.1.7
   dioxygen + L-phenylalanine <-> CO(2) + 2-phenylacetamide  (intracellular)
   Genes: ECH74115_5403 or ECH74115_B0099

23. N-Benzoylglycine amidohydrolase (MNXR3787_i), EC 3.5.1.32
   benzoate + glycine <-> N-benzoylglycine + H2O  (intracellular)
   Genes: ECH74115_5424 or MetaCyc_GHOB_5403_MONOMER

24. Succinyl-CoA:acetyl-CoA C-acyltransferase (MNXR209_i), EC 2.3.1.-, 2.3.1.16, 2.3.1.174
   CoA + 3-oxoadipyl-CoA(5-) <-> acetyl-CoA(4-) + succinyl-CoA(5-)  (intracellular)
   Genes: ECH74115_3485 or ECH74115_5284